KBase model GCF_000010605.1: Taurine and hypotaurine metabolism
Organism: Streptomyces griseus subsp. griseus NBRC 13350
3 reactions and 3 genes.
The model file names no subsystems; reactions are grouped by the subsystem or pathway that their identifiers have in BiGG, VMH, KEGG or MetaCyc, so a group may be only a fragment of its pathway.

reaction | equation | compartment | EC | gene rule | PMID
ATP:acetate phosphotransferase | ATP + Acetate <-> ADP + Acetylphosphate | cytosol | 2.7.2.1, 2.7.2.15 | SGR_RS10380 | -
acetyl-CoA:phosphate acetyltransferase | Phosphate + Acetyl-CoA <-> CoA + Acetylphosphate | cytosol | 2.3.1.8 | SGR_RS10375 | -
Taurine, 2-oxoglutarate:O2 oxidoreductase (sulfite-forming) | O2 + 2-Oxoglutarate + Taurine -> CO2 + Succinate + Sulfite + Aminoacetaldehyde | cytosol | 1.14.11.17 | SGR_RS14795 | -

Genes: SGR_RS10380, SGR_RS10375, SGR_RS14795